Path2Models BMID000000140557: Xylene degradation
Organism: Shewanella violacea (strain JCM 10179 / CIP 106290 / LMG 19151 / DSS12)
3 reactions and 2 genes.
The model assigns no subsystems; reactions are grouped by the KEGG pathway of their KEGG reaction, so a group may be only a fragment of its pathway. Arrows are two-way because the pipeline did not curate directions.

- H(+) + NADH(2-) + acetyl-CoA(4-) <-> CoA + acetaldehyde + NAD(+) in the intracellular. acetaldehyde:NAD+ oxidoreductase (CoA-acetylating) (EC 1.2.1.10), encoded by SVI_2024 or MetaCyc_GCRO_2093_MONOMER. KEGG R00228.
- 2-Hydroxy-cis-hex-2,4-dienoate + H2O <-> 4-hydroxy-2-oxohexanoate in the intracellular. R05297 (EC 4.2.1.132, 4.2.1.80), no gene assigned. KEGG R05297, R05864.
- pyruvate + propanal <-> 4-hydroxy-2-oxohexanoate in the intracellular. R05298 (EC 4.1.3.-, 4.1.3.39), no gene assigned. KEGG R05298.